One subsystem of Aliivibrio_sp_A37_bc81_testmultiplegenomes (TheMEMOLab/SalmonMicrobialGenomeAtlas_SMGA), a genome-scale metabolic model of an organism or community that the file does not name: 7 reactions and 5 genes.
The model file names no subsystems; reactions are grouped by the subsystem or pathway that their identifiers have in BiGG, VMH, KEGG or MetaCyc, so a group may be only a fragment of its pathway.

reaction | equation | compartment | EC | gene rule | PMID
alpha alpha Trehalose 6 phosphate phosphoglucohydrolase | H2O + Alpha,alpha'-Trehalose 6-phosphate <=> D-Glucose 6-phosphate + D-Glucose | cytosol | 3.2.1.122, 3.2.1.93 | Aliivibrio_sp._A37_bc81__testmultiplegenomes.RAST.CDS.2988 | -
Maltose phosphate 1 beta D glucosyltransferase | Phosphate + Maltose <=> D-Glucose + Beta D Glucose 1 phosphate | cytosol | 2.4.1.8 | Aliivibrio_sp._A37_bc81__testmultiplegenomes.RAST.CDS.2755 | -
Amylomaltase maltotriose | Maltose + Maltotriose <=> D-Glucose + Maltotetraose | cytosol | 2.4.1.25, 2.4.1.8, 3.2.1.20 | Aliivibrio_sp._A37_bc81__testmultiplegenomes.RAST.CDS.2756 | -
Amylomaltase maltotetraose | Maltose + Maltotetraose <=> D-Glucose + Maltopentaose | cytosol | 2.4.1.25, 2.4.1.8, 3.2.1.20 | Aliivibrio_sp._A37_bc81__testmultiplegenomes.RAST.CDS.2756 | -
Amylomaltase maltopentaose | Maltose + Maltopentaose <=> D-Glucose + Maltohexaose | cytosol | 2.4.1.25, 2.4.1.8, 3.2.1.20 | Aliivibrio_sp._A37_bc81__testmultiplegenomes.RAST.CDS.2756 | -
ATP alpha D glucose 1 phosphate adenylyltransferase | ATP + D-Glucose 1-phosphate => Diphosphate + ADPglucose | cytosol | 2.7.7.27 | Aliivibrio_sp._A37_bc81__testmultiplegenomes.RAST.CDS.2759 | -
CTP alpha D glucose 1 phosphate cytidylyltransferase | D-Glucose 1-phosphate + CTP => Diphosphate + CDP-glucose | cytosol | 2.7.7.33 | Aliivibrio_sp._A37_bc81__testmultiplegenomes.RAST.CDS.2230 | -

Subsystem: Starch and sucrose metabolism